NT5042 (franciscozorrilla/melanie_screen_GEMs): Pentose phosphate pathway
Organism: an organism or community that the file does not name
10 reactions and 13 genes.
The model file names no subsystems; reactions are grouped by the subsystem or pathway that their identifiers have in BiGG, VMH, KEGG or MetaCyc, so a group may be only a fragment of its pathway.

1. 2-dehydro-3-deoxy-phosphogluconate aldolase, EC 4.1.2.55
   2-Dehydro-3-deoxy-D-gluconate 6-phosphate -> Glyceraldehyde 3-phosphate + Pyruvate  (cytosol)
   Genes: NC_014334_2_2399 or NC_014334_2_2431

2. Transaldolase, EC 2.2.1.2
   Glyceraldehyde 3-phosphate + Sedoheptulose 7-phosphate <-> D-Erythrose 4-phosphate + D-Fructose 6-phosphate  (cytosol)
   Genes: NC_014334_2_2481

3. Sedoheptulose 1,7-bisphosphate D-glyceraldehyde-3-phosphate-lyase, EC 4.1.2.13
   Sedoheptulose 1,7-bisphosphate <-> Dihydroxyacetone phosphate + D-Erythrose 4-phosphate  (cytosol)
   Genes: NC_014334_2_180 or NC_014334_2_359

4. Glucose 6-phosphate dehydrogenase, EC 1.1.1.49
   D-Glucose 6-phosphate + NADP+ <-> 6-phospho-D-glucono-1,5-lactone + H+ + NADPH  (cytosol)
   Genes: NC_014334_2_666

5. 6-phosphogluconolactonase, EC 3.1.1.31
   6-phospho-D-glucono-1,5-lactone + H2O -> 6-Phospho-D-gluconate + H+  (cytosol)
   Genes: NC_014334_2_761

6. Phosphogluconate dehydrogenase, EC 1.1.1.44
   6-Phospho-D-gluconate + NADP+ -> CO2 + NADPH + D-Ribulose 5-phosphate  (cytosol)
   Genes: NC_014334_2_1524 or NC_014334_2_251

7. Ribulose 5-phosphate 3-epimerase, EC 5.1.3.1
   D-Ribulose 5-phosphate <-> D-Xylulose 5-phosphate  (cytosol)
   Genes: NC_014334_2_1465

8. Ribose-5-phosphate isomerase, EC 5.3.1.6
   Alpha-D-Ribose 5-phosphate <-> D-Ribulose 5-phosphate  (cytosol)
   Genes: NC_014334_2_2090 or NC_014334_2_2434

9. Glucose 6 phosphate isomerase, EC 5.3.1.9
   D-Glucose 6-phosphate <-> Beta D glucose 6 phosphate  (cytosol)
   Genes: NC_014334_2_998

10. Phosphofructokinase (s7p), EC 2.7.1.11
   ATP + Sedoheptulose 7-phosphate -> ADP + H+ + Sedoheptulose 1,7-bisphosphate  (cytosol)